Biosynthesis of secondary metabolites - Pseudomonas syringae pv. tomato DC3000 (part 1 of 3)
KEGG pathway pst01110
Organism: Pseudomonas syringae pv. tomato DC3000 (Prokaryotes > Bacteria > other Gammaproteobacteria > Pseudomonas)
Genes are placed on KEGG's reference pathway by orthology. The organism may not use every step.
Class: Pathway map

[Valine/isoleucine biosynthesis, pyruvate => valine / 2-oxobutanoate => isoleucine (module M00019, complete in this genome)]
1) Pyruvate <=> (S)-2-Acetolactate. (S)-2-Acetolactate + CO2 <=> 2 Pyruvate (R00226, EC 2.2.1.6). Catalysed by acetolactate synthase I/II/III large subunit: ilvB (PSPTO_0981); acetolactate synthase I/III small subunit: ilvN (PSPTO_0982).
2) (S)-2-Acetolactate <=> 3-Hydroxy-3-methyl-2-oxobutanoic acid (R05071, EC 1.1.1.86). Catalysed by ketol-acid reductoisomerase: ilvC (PSPTO_0983).
3) 3-Hydroxy-3-methyl-2-oxobutanoic acid <=> (R)-2,3-Dihydroxy-3-methylbutanoate. (R)-2,3-Dihydroxy-3-methylbutanoate + NADP+ <=> 3-Hydroxy-3-methyl-2-oxobutanoic acid + NADPH + H+ (R04440, EC 1.1.1.86). Catalysed by ketol-acid reductoisomerase: ilvC.
* Alternative to steps 2-3: (S)-2-Acetolactate => (R)-2,3-Dihydroxy-3-methylbutanoate. (R)-2,3-Dihydroxy-3-methylbutanoate + NADP+ <=> (S)-2-Acetolactate + NADPH + H+ (R04439, EC 1.1.1.86). Catalysed by ketol-acid reductoisomerase: ilvC.
4) (R)-2,3-Dihydroxy-3-methylbutanoate <=> 3-Methyl-2-oxobutanoic acid. (R)-2,3-Dihydroxy-3-methylbutanoate <=> 3-Methyl-2-oxobutanoic acid + H2O (R04441, EC 4.2.1.9). Catalysed by dihydroxy-acid dehydratase: ilvD (PSPTO_5057).
5) 3-Methyl-2-oxobutanoic acid <=> L-Valine. L-Valine + 2-Oxoglutarate <=> 3-Methyl-2-oxobutanoic acid + L-Glutamate (R01214, EC 2.6.1.42). Catalysed by branched-chain amino acid aminotransferase: ilvE (PSPTO_1332).
6) New starting compound: 2-Oxobutanoate <=> (S)-2-Aceto-2-hydroxybutanoate. Pyruvate + 2-Oxobutanoate <=> (S)-2-Aceto-2-hydroxybutanoate + CO2 (R08648, EC 2.2.1.6). Catalysed by acetolactate synthase I/II/III large subunit: ilvB; acetolactate synthase I/III small subunit: ilvN.
7) (S)-2-Aceto-2-hydroxybutanoate <=> (R)-3-Hydroxy-3-methyl-2-oxopentanoate (R05069, EC 1.1.1.86). Catalysed by ketol-acid reductoisomerase: ilvC.
8) (R)-3-Hydroxy-3-methyl-2-oxopentanoate <=> (R)-2,3-Dihydroxy-3-methylpentanoate. (R)-2,3-Dihydroxy-3-methylpentanoate + NADP+ <=> (R)-3-Hydroxy-3-methyl-2-oxopentanoate + NADPH + H+ (R05068, EC 1.1.1.86). Catalysed by ketol-acid reductoisomerase: ilvC.
9) (R)-2,3-Dihydroxy-3-methylpentanoate <=> (S)-3-Methyl-2-oxopentanoic acid. (R)-2,3-Dihydroxy-3-methylpentanoate <=> (S)-3-Methyl-2-oxopentanoic acid + H2O (R05070, EC 4.2.1.9). Catalysed by dihydroxy-acid dehydratase: ilvD.
10) (S)-3-Methyl-2-oxopentanoic acid <=> L-Isoleucine. L-Isoleucine + 2-Oxoglutarate <=> (S)-3-Methyl-2-oxopentanoic acid + L-Glutamate (R02199, EC 2.6.1.42). Catalysed by branched-chain amino acid aminotransferase: ilvE.

[Heme biosynthesis, plants and bacteria, glutamate => heme (module M00121, complete in this genome)]
1) L-Glutamate <=> L-Glutamyl-tRNA(Glu). tRNA(Glu) + L-Glutamate + ATP <=> L-Glutamyl-tRNA(Glu) + Diphosphate + AMP (R05578, EC 6.1.1.17). Catalysed by glutamyl-tRNA synthetase: gltX (PSPTO_2166).
2) L-Glutamyl-tRNA(Glu) <=> (S)-4-Amino-5-oxopentanoate. L-Glutamyl-tRNA(Glu) + NADPH + H+ <=> (S)-4-Amino-5-oxopentanoate + tRNA(Glu) + NADP+ (R04109, EC 1.2.1.70). Catalysed by glutamyl-tRNA reductase: hemA (PSPTO_1108).
3) (S)-4-Amino-5-oxopentanoate <=> 5-Aminolevulinate. 5-Aminolevulinate <=> (S)-4-Amino-5-oxopentanoate (R02272, EC 5.4.3.8). Catalysed by glutamate-1-semialdehyde 2,1-aminomutase: hemL (PSPTO_4800).
4) 5-Aminolevulinate <=> Porphobilinogen. 2 5-Aminolevulinate <=> Porphobilinogen + 2 H2O (R00036, EC 4.2.1.24). Catalysed by porphobilinogen synthase: hemB (PSPTO_5251).
5) Porphobilinogen <=> Hydroxymethylbilane. 4 Porphobilinogen + H2O <=> Hydroxymethylbilane + 4 Ammonia (R00084, EC 2.5.1.61). Catalysed by hydroxymethylbilane synthase: hemC (PSPTO_0128).
6) Hydroxymethylbilane <=> Uroporphyrinogen III. Hydroxymethylbilane <=> Uroporphyrinogen III + H2O (R03165, EC 4.2.1.75). Catalysed by uroporphyrinogen-III synthase: hemD (PSPTO_0129).
7) Uroporphyrinogen III <=> Coproporphyrinogen III. Uroporphyrinogen III <=> Coproporphyrinogen III + 4 CO2 (R03197, EC 4.1.1.37). Catalysed by uroporphyrinogen decarboxylase: hemE (PSPTO_5118).
8) Coproporphyrinogen III <=> Protoporphyrinogen IX. Coproporphyrinogen III + Oxygen <=> Protoporphyrinogen IX + 2 CO2 + 2 H2O (R03220, EC 1.3.3.3). Catalysed by coproporphyrinogen III oxidase: hemF (PSPTO_0170). Alternatively: Coproporphyrinogen III + 2 S-Adenosyl-L-methionine <=> Protoporphyrinogen IX + 2 CO2 + 2 L-Methionine + 2 5'-Deoxyadenosine (R06895, EC 1.3.98.3). Catalysed by oxygen-independent coproporphyrinogen III oxidase: hemN (PSPTO_1993).
9) Protoporphyrinogen IX => Protoporphyrin. Protoporphyrinogen IX + 3 Acceptor <=> Protoporphyrin + 3 Reduced acceptor (R12605, EC 1.3.99.-). Catalysed by protoporphyrinogen IX oxidase: PSPTO_0603.
10) Protoporphyrin <=> Heme. Protoporphyrin + Fe2+ <=> Heme + 2 H+ (R00310, EC 4.98.1.1). Catalysed by protoporphyrin/coproporphyrin ferrochelatase: hemH (PSPTO_1128).

[Riboflavin biosynthesis, plants and bacteria, GTP => riboflavin/FMN/FAD (module M00125, complete in this genome)]
1) GTP <=> 2,5-Diamino-6-(5-phospho-D-ribosylamino)pyrimidin-4(3H)-one. GTP + 4 H2O <=> Formate + 2,5-Diamino-6-(5-phospho-D-ribosylamino)pyrimidin-4(3H)-one + 2 Orthophosphate (R00425, EC 3.5.4.25). Catalysed by GTP cyclohydrolase II: ribA (PSPTO_0696); 3,4-dihydroxy 2-butanone 4-phosphate synthase / GTP cyclohydrolase II: ribBA-1 (PSPTO_0692), ribBA-2 (PSPTO_2668).
2) 2,5-Diamino-6-(5-phospho-D-ribosylamino)pyrimidin-4(3H)-one <=> 5-Amino-6-(5'-phosphoribosylamino)uracil. 2,5-Diamino-6-(5-phospho-D-ribosylamino)pyrimidin-4(3H)-one + H2O <=> 5-Amino-6-(5'-phosphoribosylamino)uracil + Ammonia (R03459, EC 3.5.4.26). Catalysed by diaminohydroxyphosphoribosylaminopyrimidine deaminase / 5-amino-6-(5-phosphoribosylamino)uracil reductase: ribD (PSPTO_0690).
3) 5-Amino-6-(5'-phosphoribosylamino)uracil <=> 5-Amino-6-(5'-phospho-D-ribitylamino)uracil. 5-Amino-6-(5'-phospho-D-ribitylamino)uracil + NADP+ <=> 5-Amino-6-(5'-phosphoribosylamino)uracil + NADPH + H+ (R03458, EC 1.1.1.193). Catalysed by diaminohydroxyphosphoribosylaminopyrimidine deaminase / 5-amino-6-(5-phosphoribosylamino)uracil reductase: ribD.
4) 5-Amino-6-(5'-phospho-D-ribitylamino)uracil <=> 5-Amino-6-(1-D-ribitylamino)uracil. 5-Amino-6-(5'-phospho-D-ribitylamino)uracil + H2O <=> 5-Amino-6-(1-D-ribitylamino)uracil + Orthophosphate (R07280, EC 3.1.3.104). Catalysed by FMN hydrolase / 5-amino-6-(5-phospho-D-ribitylamino)uracil phosphatase: PSPTO_0221.
5) New starting compound: D-Ribulose 5-phosphate <=> L-3,4-Dihydroxybutan-2-one 4-phosphate. D-Ribulose 5-phosphate <=> L-3,4-Dihydroxybutan-2-one 4-phosphate + Formate (R07281, EC 4.1.99.12). Catalysed by 3,4-dihydroxy 2-butanone 4-phosphate synthase / GTP cyclohydrolase II: ribBA-1, ribBA-2.
6) 5-Amino-6-(1-D-ribitylamino)uracil + L-3,4-Dihydroxybutan-2-one 4-phosphate <=> 6,7-Dimethyl-8-(D-ribityl)lumazine. 5-Amino-6-(1-D-ribitylamino)uracil + L-3,4-Dihydroxybutan-2-one 4-phosphate <=> 6,7-Dimethyl-8-(D-ribityl)lumazine + 2 H2O + Orthophosphate (R04457, EC 2.5.1.78). Catalysed by 6,7-dimethyl-8-ribityllumazine synthase: ribH-1 (PSPTO_0693), ribH-2 (PSPTO_1839).
7) 6,7-Dimethyl-8-(D-ribityl)lumazine <=> Riboflavin. 2 6,7-Dimethyl-8-(D-ribityl)lumazine <=> Riboflavin + 5-Amino-6-(1-D-ribitylamino)uracil (R00066, EC 2.5.1.9). Catalysed by riboflavin synthase: ribE (PSPTO_0691).
8) Riboflavin <=> FMN. ATP + Riboflavin <=> ADP + FMN (R00549, EC 2.7.1.26). Catalysed by riboflavin kinase / FMN adenylyltransferase: ribF (PSPTO_0805).
9) FMN <=> FAD. ATP + FMN <=> Diphosphate + FAD (R00161, EC 2.7.7.2). Catalysed by riboflavin kinase / FMN adenylyltransferase: ribF.

[Histidine biosynthesis, PRPP => histidine (module M00026, complete in this genome)]
1) 5-Phospho-alpha-D-ribose 1-diphosphate <=> 1-(5-Phospho-D-ribosyl)-ATP. 1-(5-Phospho-D-ribosyl)-ATP + Diphosphate <=> ATP + 5-Phospho-alpha-D-ribose 1-diphosphate (R01071, EC 2.4.2.17). Catalysed by ATP phosphoribosyltransferase: hisG (PSPTO_4439); ATP phosphoribosyltransferase regulatory subunit: PSPTO_4938.
2) 1-(5-Phospho-D-ribosyl)-ATP <=> Phosphoribosyl-AMP. 1-(5-Phospho-D-ribosyl)-ATP + H2O <=> Phosphoribosyl-AMP + Diphosphate (R04035, EC 3.6.1.31). Catalysed by phosphoribosyl-ATP pyrophosphohydrolase: hisE (PSPTO_5154).
3) Phosphoribosyl-AMP <=> 5-(5-Phospho-D-ribosylaminoformimino)-1-(5-phosphoribosyl)-imidazole-4-carboxamide. Phosphoribosyl-AMP + H2O <=> 5-(5-Phospho-D-ribosylaminoformimino)-1-(5-phosphoribosyl)-imidazole-4-carboxamide (R04037, EC 3.5.4.19). Catalysed by phosphoribosyl-AMP cyclohydrolase: hisI (PSPTO_5153).
4) 5-(5-Phospho-D-ribosylaminoformimino)-1-(5-phosphoribosyl)-imidazole-4-carboxamide <=> N-(5'-Phospho-D-1'-ribulosylformimino)-5-amino-1-(5''-phospho-D-ribosyl)-4-imidazolecarboxamide (R04640, EC 5.3.1.16). Catalysed by phosphoribosylformimino-5-aminoimidazole carboxamide ribotide isomerase: hisA (PSPTO_5335).
5) N-(5'-Phospho-D-1'-ribulosylformimino)-5-amino-1-(5''-phospho-D-ribosyl)-4-imidazolecarboxamide <=> D-erythro-1-(Imidazol-4-yl)glycerol 3-phosphate. N-(5'-Phospho-D-1'-ribulosylformimino)-5-amino-1-(5''-phospho-D-ribosyl)-4-imidazolecarboxamide + L-Glutamine <=> D-erythro-1-(Imidazol-4-yl)glycerol 3-phosphate + 1-(5'-Phosphoribosyl)-5-amino-4-imidazolecarboxamide + L-Glutamate (R04558, EC 4.3.2.10). Catalysed by imidazole glycerol-phosphate synthase subunit HisF: hisF (PSPTO_5334); imidazole glycerol-phosphate synthase subunit HisH: hisH (PSPTO_5337).
6) D-erythro-1-(Imidazol-4-yl)glycerol 3-phosphate <=> 3-(Imidazol-4-yl)-2-oxopropyl phosphate. D-erythro-1-(Imidazol-4-yl)glycerol 3-phosphate <=> 3-(Imidazol-4-yl)-2-oxopropyl phosphate + H2O (R03457, EC 4.2.1.19). Catalysed by imidazoleglycerol-phosphate dehydratase: hisB (PSPTO_5338).
7) 3-(Imidazol-4-yl)-2-oxopropyl phosphate <=> L-Histidinol phosphate. L-Histidinol phosphate + 2-Oxoglutarate <=> 3-(Imidazol-4-yl)-2-oxopropyl phosphate + L-Glutamate (R03243, EC 2.6.1.9). Catalysed by histidinol-phosphate aminotransferase: hisC (PSPTO_4437).
8) L-Histidinol phosphate <=> L-Histidinol. Reaction R03013. No gene is listed for this step.
9) L-Histidinol <=> L-Histidinal. L-Histidinol + NAD+ <=> L-Histidinal + NADH + H+ (R03012, EC 1.1.1.23). Catalysed by histidinol dehydrogenase: hisD (PSPTO_4438).
10) L-Histidinal <=> L-Histidine. L-Histidinal + H2O + NAD+ <=> L-Histidine + NADH + H+ (R01163, EC 1.1.1.23). Catalysed by histidinol dehydrogenase: hisD.

[Ubiquinone biosynthesis, prokaryotes, chorismate (+ polyprenyl-PP) => ubiquinol (module M00117, complete in this genome)]
1) Chorismate <=> 4-Hydroxybenzoate. 4-Hydroxybenzoate + Pyruvate <=> Chorismate (R01302, EC 4.1.3.40). Catalysed by chorismate lyase: PSPTO_5475.
2) 4-Hydroxybenzoate + all-trans-Polyprenyl diphosphate <=> 4-Hydroxy-3-polyprenylbenzoate. all-trans-Polyprenyl diphosphate + 4-Hydroxybenzoate <=> 4-Hydroxy-3-polyprenylbenzoate + Diphosphate (R05000, EC 2.5.1.39). Catalysed by 4-hydroxybenzoate polyprenyltransferase: ubiA (PSPTO_5476).
3) 4-Hydroxy-3-polyprenylbenzoate <=> 2-Polyprenylphenol. 2-Polyprenylphenol + CO2 <=> 4-Hydroxy-3-polyprenylbenzoate (R04985, EC 4.1.1.98). Catalysed by 4-hydroxy-3-polyprenylbenzoate decarboxylase: ubiD (PSPTO_5241); flavin prenyltransferase: PSPTO_0730.
4) 2-Polyprenylphenol <=> 2-Polyprenyl-6-hydroxyphenol. 2-Polyprenylphenol + NADPH + H+ + Oxygen <=> 2-Polyprenyl-6-hydroxyphenol + NADP+ + H2O (R08768, EC 1.14.13.240). Catalysed by 2-polyprenylphenol 6-hydroxylase: ubiF (PSPTO_5221).
5) 2-Polyprenyl-6-hydroxyphenol <=> 2-Polyprenyl-6-methoxyphenol. 2-Polyprenyl-6-hydroxyphenol + S-Adenosyl-L-methionine <=> 2-Polyprenyl-6-methoxyphenol + S-Adenosyl-L-homocysteine (R08769, EC 2.1.1.222). Catalysed by 2-polyprenyl-6-hydroxyphenyl methylase / 3-demethylubiquinone-9 3-methyltransferase: ubiG (PSPTO_1742).
6) 2-Polyprenyl-6-methoxyphenol <=> 2-Methoxy-6-all-trans-polyprenyl-1,4-benzoquinol. 2-Polyprenyl-6-methoxyphenol + Oxygen <=> 2-Methoxy-6-all-trans-polyprenyl-1,4-benzoquinol + H2O (R12658, EC 1.14.13.-). Catalysed by 2-octaprenyl-6-methoxyphenol hydroxylase: ubiH (PSPTO_5222).
7) 2-Methoxy-6-all-trans-polyprenyl-1,4-benzoquinol <=> 5-Methoxy-2-methyl-3-(all-trans-polyprenyl)benzene-1,4-diol. S-Adenosyl-L-methionine + 2-Methoxy-6-all-trans-polyprenyl-1,4-benzoquinol <=> S-Adenosyl-L-homocysteine + 5-Methoxy-2-methyl-3-(all-trans-polyprenyl)benzene-1,4-diol (R09737, EC 2.1.1.201). Catalysed by demethylmenaquinone methyltransferase / 2-methoxy-6-polyprenyl-1,4-benzoquinol methylase: ubiE (PSPTO_5150).
8) 5-Methoxy-2-methyl-3-(all-trans-polyprenyl)benzene-1,4-diol <=> 3-Demethylubiquinol. 5-Methoxy-2-methyl-3-(all-trans-polyprenyl)benzene-1,4-diol + Reduced acceptor + Oxygen <=> 3-Demethylubiquinol + Acceptor + H2O (R12067, EC 1.14.99.60). Catalysed by 3-demethoxyubiquinol 3-hydroxylase: PSPTO_0599.
9) 3-Demethylubiquinol <=> Ubiquinol. S-Adenosyl-L-methionine + 3-Demethylubiquinol <=> S-Adenosyl-L-homocysteine + Ubiquinol (R12657, EC 2.1.1.64). Catalysed by 2-polyprenyl-6-hydroxyphenyl methylase / 3-demethylubiquinone-9 3-methyltransferase: ubiG.

[Siroheme biosynthesis, glutamyl-tRNA => siroheme (module M00846, complete in this genome)]
1) L-Glutamyl-tRNA(Glu) <=> (S)-4-Amino-5-oxopentanoate. Reaction R04109 (hemA), as in step 2 of module M00121.
2) (S)-4-Amino-5-oxopentanoate <=> 5-Aminolevulinate. Reaction R02272 (hemL), as in step 3 of module M00121.
3) 5-Aminolevulinate <=> Porphobilinogen. Reaction R00036 (hemB), as in step 4 of module M00121.
4) Porphobilinogen <=> Hydroxymethylbilane. Reaction R00084 (hemC), as in step 5 of module M00121.
5) Hydroxymethylbilane <=> Uroporphyrinogen III. Reaction R03165 (hemD), as in step 6 of module M00121.
6) Uroporphyrinogen III <=> Precorrin 2. 2 S-Adenosyl-L-methionine + Uroporphyrinogen III <=> 2 S-Adenosyl-L-homocysteine + Precorrin 2 (R03194, EC 2.1.1.107). Catalysed by uroporphyrin-III C-methyltransferase / precorrin-2 dehydrogenase / sirohydrochlorin ferrochelatase: cysG (PSPTO_3344); uroporphyrin-III C-methyltransferase: cobA (PSPTO_2300); uroporphyrin-III C-methyltransferase: PSPTO_0130.
7) Precorrin 2 <=> Sirohydrochlorin. Precorrin 2 + NAD+ <=> Sirohydrochlorin + NADH + H+ (R03947, EC 1.3.1.76). Catalysed by uroporphyrin-III C-methyltransferase / precorrin-2 dehydrogenase / sirohydrochlorin ferrochelatase: cysG.
8) Sirohydrochlorin <=> Siroheme. Siroheme + 2 H+ <=> Fe2+ + Sirohydrochlorin (R02864, EC 4.99.1.4). Catalysed by uroporphyrin-III C-methyltransferase / precorrin-2 dehydrogenase / sirohydrochlorin ferrochelatase: cysG.

[Shikimate pathway, phosphoenolpyruvate + erythrose-4P => chorismate (module M00022, complete in this genome)]
1) Phosphoenolpyruvate + D-Erythrose 4-phosphate <=> 2-Dehydro-3-deoxy-D-arabino-heptonate 7-phosphate. Phosphoenolpyruvate + D-Erythrose 4-phosphate + H2O <=> 2-Dehydro-3-deoxy-D-arabino-heptonate 7-phosphate + Orthophosphate (R01826, EC 2.5.1.54). Catalysed by 3-deoxy-7-phosphoheptulonate synthase: PSPTO_1772, aroF-1 (PSPTO_2275), aroF-2 (PSPTO_3027).
2) 2-Dehydro-3-deoxy-D-arabino-heptonate 7-phosphate <=> 3-Dehydroquinate. 2-Dehydro-3-deoxy-D-arabino-heptonate 7-phosphate <=> 3-Dehydroquinate + Orthophosphate (R03083, EC 4.2.3.4). Catalysed by 3-dehydroquinate synthase: aroB (PSPTO_5126).
3) 3-Dehydroquinate <=> 3-Dehydroshikimate. 3-Dehydroquinate <=> 3-Dehydroshikimate + H2O (R03084, EC 4.2.1.10). Catalysed by 3-dehydroquinate dehydratase II: aroQ (PSPTO_4859).
4) 3-Dehydroshikimate <=> Shikimate. Shikimate + NADP+ <=> 3-Dehydroshikimate + NADPH + H+ (R02413, EC 1.1.1.25). Catalysed by shikimate dehydrogenase: aroE (PSPTO_0169).
5) Shikimate <=> Shikimate 3-phosphate. ATP + Shikimate <=> ADP + Shikimate 3-phosphate (R02412, EC 2.7.1.71). Catalysed by shikimate kinase: aroK (PSPTO_5127).
6) Shikimate 3-phosphate <=> 5-O-(1-Carboxyvinyl)-3-phosphoshikimate. Phosphoenolpyruvate + Shikimate 3-phosphate <=> Orthophosphate + 5-O-(1-Carboxyvinyl)-3-phosphoshikimate (R03460, EC 2.5.1.19). Catalysed by 3-phosphoshikimate 1-carboxyvinyltransferase: aroA (PSPTO_1041); cyclohexadieny/prephenate dehydrogenase / 3-phosphoshikimate 1-carboxyvinyltransferase: PSPTO_1748.
7) 5-O-(1-Carboxyvinyl)-3-phosphoshikimate <=> Chorismate. 5-O-(1-Carboxyvinyl)-3-phosphoshikimate <=> Chorismate + Orthophosphate (R01714, EC 4.2.3.5). Catalysed by chorismate synthase: aroC (PSPTO_2043).

[Tryptophan biosynthesis, chorismate => tryptophan (module M00023, complete in this genome)]
1) Chorismate <=> Anthranilate. Chorismate + Ammonia <=> Anthranilate + Pyruvate + H2O (R00985, EC 4.1.3.27). Catalysed by anthranilate synthase component I: trpE (PSPTO_0568); anthranilate synthase component II: trpG (PSPTO_0592). Alternatively: Chorismate + L-Glutamine <=> Anthranilate + Pyruvate + L-Glutamate (R00986, EC 4.1.3.27). Catalysed by anthranilate synthase component I: trpE; anthranilate synthase component II: trpG.
2) Anthranilate <=> N-(5-Phospho-D-ribosyl)anthranilate. N-(5-Phospho-D-ribosyl)anthranilate + Diphosphate <=> Anthranilate + 5-Phospho-alpha-D-ribose 1-diphosphate (R01073, EC 2.4.2.18). Catalysed by anthranilate phosphoribosyltransferase: trpD (PSPTO_0593).
3) N-(5-Phospho-D-ribosyl)anthranilate <=> 1-(2-Carboxyphenylamino)-1-deoxy-D-ribulose 5-phosphate (R03509, EC 5.3.1.24). Catalysed by phosphoribosylanthranilate isomerase: trpF (PSPTO_3816).
4) 1-(2-Carboxyphenylamino)-1-deoxy-D-ribulose 5-phosphate <=> Indoleglycerol phosphate. 1-(2-Carboxyphenylamino)-1-deoxy-D-ribulose 5-phosphate <=> Indoleglycerol phosphate + CO2 + H2O (R03508, EC 4.1.1.48). Catalysed by indole-3-glycerol phosphate synthase: trpC (PSPTO_0594).
5) Indoleglycerol phosphate <=> L-Tryptophan. L-Serine + Indoleglycerol phosphate <=> L-Tryptophan + D-Glyceraldehyde 3-phosphate + H2O (R02722, EC 4.2.1.20). Catalysed by tryptophan synthase alpha chain: trpA (PSPTO_0159); tryptophan synthase beta chain: trpB (PSPTO_0158).

[Threonine biosynthesis, aspartate => homoserine => threonine (module M00018, complete in this genome)]
1) L-Aspartate <=> 4-Phospho-L-aspartate. ATP + L-Aspartate <=> ADP + 4-Phospho-L-aspartate (R00480, EC 2.7.2.4). Catalysed by aspartate kinase: PSPTO_1843.
2) 4-Phospho-L-aspartate <=> L-Aspartate 4-semialdehyde. L-Aspartate 4-semialdehyde + Orthophosphate + NADP+ <=> 4-Phospho-L-aspartate + NADPH + H+ (R02291, EC 1.2.1.11). Catalysed by aspartate-semialdehyde dehydrogenase: asd-1 (PSPTO_2176).
3) L-Aspartate 4-semialdehyde <=> L-Homoserine. L-Homoserine + NAD+ <=> L-Aspartate 4-semialdehyde + NADH + H+ (R01773, EC 1.1.1.3). Catalysed by homoserine dehydrogenase: hom (PSPTO_1480). Alternatively: L-Homoserine + NADP+ <=> L-Aspartate 4-semialdehyde + NADPH + H+ (R01775, EC 1.1.1.3). Catalysed by homoserine dehydrogenase: hom.
4) L-Homoserine <=> O-Phospho-L-homoserine. ATP + L-Homoserine <=> ADP + O-Phospho-L-homoserine (R01771, EC 2.7.1.39). Catalysed by phosphoserine / homoserine phosphotransferase: PSPTO_2281; homoserine kinase type II: thrB (PSPTO_0346).
5) O-Phospho-L-homoserine <=> L-Threonine. O-Phospho-L-homoserine + H2O <=> L-Threonine + Orthophosphate (R01466, EC 4.2.3.1). Catalysed by threonine synthase: thrC (PSPTO_1481).

[Leucine biosynthesis, 2-oxoisovalerate => 2-oxoisocaproate (module M00432, complete in this genome)]
1) 3-Methyl-2-oxobutanoic acid + Acetyl-CoA <=> alpha-Isopropylmalate. alpha-Isopropylmalate + CoA <=> Acetyl-CoA + 3-Methyl-2-oxobutanoic acid + H2O (R01213, EC 2.3.3.13). Catalysed by 2-isopropylmalate synthase: leuA (PSPTO_1444).
2) alpha-Isopropylmalate <=> (2R,3S)-3-Isopropylmalate. alpha-Isopropylmalate <=> 2-Isopropylmaleate + H2O (R03968, EC 4.2.1.33). Catalysed by 3-isopropylmalate/(R)-2-methylmalate dehydratase large subunit: leuC (PSPTO_2173); 3-isopropylmalate/(R)-2-methylmalate dehydratase small subunit: leuD (PSPTO_2174). Then: (2R,3S)-3-Isopropylmalate <=> 2-Isopropylmaleate + H2O (R04001, EC 4.2.1.33). Catalysed by 3-isopropylmalate/(R)-2-methylmalate dehydratase large subunit: leuC; 3-isopropylmalate/(R)-2-methylmalate dehydratase small subunit: leuD.
3) (2R,3S)-3-Isopropylmalate => 4-Methyl-2-oxopentanoate. (2R,3S)-3-Isopropylmalate + NAD+ <=> (2S)-2-Isopropyl-3-oxosuccinate + NADH + H+ (R04426, EC 1.1.1.85). Catalysed by 3-isopropylmalate dehydrogenase: leuB (PSPTO_2175). Then: 4-Methyl-2-oxopentanoate + CO2 <=> (2S)-2-Isopropyl-3-oxosuccinate (R01652). Non-enzymatic.

[dTDP-L-Rha biosynthesis, Glc-1P => dTDP-L-Rha (module M00793, complete in this genome)]
1) D-Glucose 1-phosphate <=> dTDP-glucose. dTTP + D-Glucose 1-phosphate <=> Diphosphate + dTDP-glucose (R02328, EC 2.7.7.24). Catalysed by glucose-1-phosphate thymidylyltransferase: rfbA (PSPTO_1079).
2) dTDP-glucose <=> dTDP-4-oxo-6-deoxy-D-glucose. dTDP-glucose <=> dTDP-4-oxo-6-deoxy-D-glucose + H2O (R06513, EC 4.2.1.46). Catalysed by dTDP-glucose 4,6-dehydratase: rfbB-1 (PSPTO_1081), rfbB-2 (PSPTO_5396).
3) dTDP-4-oxo-6-deoxy-D-glucose <=> dTDP-4-dehydro-beta-L-rhamnose (R06514, EC 5.1.3.13). Catalysed by dTDP-4-dehydrorhamnose 3,5-epimerase: rfbC-1 (PSPTO_1077), rfbC-2 (PSPTO_5397).
4) dTDP-4-dehydro-beta-L-rhamnose <=> dTDP-L-rhamnose. dTDP-L-rhamnose + NADP+ <=> dTDP-4-dehydro-beta-L-rhamnose + NADPH + H+ (R02777, EC 1.1.1.133). Catalysed by dTDP-4-dehydrorhamnose reductase: PSPTO_0677, rfbD (PSPTO_1080).

[Phenylalanine biosynthesis, chorismate => phenylpyruvate => phenylalanine (module M00024, complete in this genome)]
1) Chorismate <=> Prephenate (R01715, EC 5.4.99.5). Catalysed by chorismate mutase: aroH (PSPTO_0357); chorismate mutase / prephenate dehydratase: pheA (PSPTO_1747).
2) Prephenate <=> Phenylpyruvate. Prephenate <=> Phenylpyruvate + H2O + CO2 (R01373, EC 4.2.1.51, 4.2.1.91). Catalysed by cyclohexadienyl dehydratase: PSPTO_1335; chorismate mutase / prephenate dehydratase: pheA.
3) Phenylpyruvate <=> L-Phenylalanine. L-Phenylalanine + 2-Oxoglutarate <=> Phenylpyruvate + L-Glutamate (R00694, EC 2.6.1.1, 2.6.1.57, 2.6.1.9). Catalysed by aspartate aminotransferase: aspB (PSPTO_2925); histidinol-phosphate aminotransferase: hisC; aromatic-amino-acid transaminase: aspC (PSPTO_2163), tyrB (PSPTO_5339).

[Tyrosine biosynthesis, chorismate => arogenate => tyrosine (module M00040, complete in this genome)]
1) Chorismate <=> Prephenate. Reaction R01715 (aroH, pheA), as in step 1 of module M00024.
2) Prephenate <=> L-Arogenate. Oxaloacetate + L-Arogenate <=> L-Aspartate + Prephenate (R01731, EC 2.6.1.57). Catalysed by aromatic-amino-acid transaminase: aspC, tyrB.
3) L-Arogenate <=> L-Tyrosine. L-Arogenate + NAD+ <=> L-Tyrosine + CO2 + NADH + H+ (R00732, EC 1.3.1.43). Catalysed by cyclohexadieny/prephenate dehydrogenase / 3-phosphoshikimate 1-carboxyvinyltransferase: PSPTO_1748.

[Cysteine biosynthesis, serine => cysteine (module M00021, complete in this genome)]
1) L-Serine <=> O-Acetyl-L-serine. L-Serine + Acetyl-CoA <=> O-Acetyl-L-serine + CoA (R00586, EC 2.3.1.30). Catalysed by serine O-acetyltransferase: cysE (PSPTO_1421), PSPTO_5178.
2) O-Acetyl-L-serine + Hydrogen sulfide <=> L-Cysteine. O-Acetyl-L-serine + Hydrogen sulfide <=> L-Cysteine + Acetate (R00897, EC 2.5.1.47). Catalysed by cysteine synthase: cysK (PSPTO_3902).

[C5 isoprenoid biosynthesis, non-mevalonate pathway (module M00096, partly present)]
1) D-Glyceraldehyde 3-phosphate + Pyruvate <=> 1-Deoxy-D-xylulose 5-phosphate. Pyruvate + D-Glyceraldehyde 3-phosphate <=> 1-Deoxy-D-xylulose 5-phosphate + CO2 (R05636, EC 2.2.1.7). Catalysed by 1-deoxy-D-xylulose-5-phosphate synthase: dxs (PSPTO_0698).
2) 1-Deoxy-D-xylulose 5-phosphate <=> 2-C-Methyl-D-erythritol 4-phosphate. 2-C-Methyl-D-erythritol 4-phosphate + NADP+ <=> 1-Deoxy-D-xylulose 5-phosphate + NADPH + H+ (R05688, EC 1.1.1.267). Catalysed by 1-deoxy-D-xylulose-5-phosphate reductoisomerase: dxr (PSPTO_1540).
3) 2-C-Methyl-D-erythritol 4-phosphate <=> 4-(Cytidine 5'-diphospho)-2-C-methyl-D-erythritol. 2-C-Methyl-D-erythritol 4-phosphate + CTP <=> 4-(Cytidine 5'-diphospho)-2-C-methyl-D-erythritol + Diphosphate (R05633, EC 2.7.7.60). Catalysed by 2-C-methyl-D-erythritol 4-phosphate cytidylyltransferase: ispD (PSPTO_1556).
4) 4-(Cytidine 5'-diphospho)-2-C-methyl-D-erythritol <=> 2-Phospho-4-(cytidine 5'-diphospho)-2-C-methyl-D-erythritol. 4-(Cytidine 5'-diphospho)-2-C-methyl-D-erythritol + ATP <=> 2-Phospho-4-(cytidine 5'-diphospho)-2-C-methyl-D-erythritol + ADP (R05634, EC 2.7.1.148). Catalysed by 4-diphosphocytidyl-2-C-methyl-D-erythritol kinase: ispE (PSPTO_1105).
5) 2-Phospho-4-(cytidine 5'-diphospho)-2-C-methyl-D-erythritol <=> 2-C-Methyl-D-erythritol 2,4-cyclodiphosphate. 2-Phospho-4-(cytidine 5'-diphospho)-2-C-methyl-D-erythritol <=> 2-C-Methyl-D-erythritol 2,4-cyclodiphosphate + CMP (R05637, EC 4.6.1.12). Catalysed by 2-C-methyl-D-erythritol 2,4-cyclodiphosphate synthase: ispF (PSPTO_1560).
6) 2-C-Methyl-D-erythritol 2,4-cyclodiphosphate <=> 1-Hydroxy-2-methyl-2-butenyl 4-diphosphate. 2-C-Methyl-D-erythritol 2,4-cyclodiphosphate + 2 Reduced ferredoxin <=> 1-Hydroxy-2-methyl-2-butenyl 4-diphosphate + H2O + 2 Oxidized ferredoxin (R08689, EC 1.17.7.1). Catalysed by (E)-4-hydroxy-3-methylbut-2-enyl-diphosphate synthase: ispG (PSPTO_1434). Alternatively: 1-Hydroxy-2-methyl-2-butenyl 4-diphosphate + H2O + Oxidized flavodoxin <=> 2-C-Methyl-D-erythritol 2,4-cyclodiphosphate + Reduced flavodoxin (R10859, EC 1.17.7.3). Catalysed by (E)-4-hydroxy-3-methylbut-2-enyl-diphosphate synthase: ispG.
7) 1-Hydroxy-2-methyl-2-butenyl 4-diphosphate <=> Isopentenyl diphosphate. 1-Hydroxy-2-methyl-2-butenyl 4-diphosphate + 2 Reduced ferredoxin + 2 H+ <=> Isopentenyl diphosphate + 2 Oxidized ferredoxin + H2O (R05884, EC 1.17.7.4). Catalysed by 4-hydroxy-3-methylbut-2-en-1-yl diphosphate reductase: ispH (PSPTO_0809).
8) Isopentenyl diphosphate <=> Dimethylallyl diphosphate. Reaction R01123. No gene is listed for this step.

[Lysine biosynthesis, DAP aminotransferase pathway, aspartate => lysine (module M00527, partly present)]
1) L-Aspartate <=> 4-Phospho-L-aspartate. Reaction R00480 (PSPTO_1843), as in step 1 of module M00018.
2) 4-Phospho-L-aspartate <=> L-Aspartate 4-semialdehyde. Reaction R02291 (asd-1), as in step 2 of module M00018.
3) L-Aspartate 4-semialdehyde <=> (2S,4S)-4-Hydroxy-2,3,4,5-tetrahydrodipicolinate. L-Aspartate 4-semialdehyde + Pyruvate <=> (2S,4S)-4-Hydroxy-2,3,4,5-tetrahydrodipicolinate + H2O (R10147, EC 4.3.3.7). Catalysed by 4-hydroxy-tetrahydrodipicolinate synthase: PSPTO_3063, PSPTO_3867, dapA (PSPTO_3953).
4) (2S,4S)-4-Hydroxy-2,3,4,5-tetrahydrodipicolinate <=> 2,3,4,5-Tetrahydrodipicolinate. 2,3,4,5-Tetrahydrodipicolinate + NAD+ + H2O <=> (2S,4S)-4-Hydroxy-2,3,4,5-tetrahydrodipicolinate + NADH + H+ (R04198, EC 1.17.1.8). Catalysed by 4-hydroxy-tetrahydrodipicolinate reductase: dapB (PSPTO_4503). Alternatively: 2,3,4,5-Tetrahydrodipicolinate + NADP+ + H2O <=> (2S,4S)-4-Hydroxy-2,3,4,5-tetrahydrodipicolinate + NADPH + H+ (R04199, EC 1.17.1.8). Catalysed by 4-hydroxy-tetrahydrodipicolinate reductase: dapB.
5) 2,3,4,5-Tetrahydrodipicolinate <=> LL-2,6-Diaminoheptanedioate. Reaction R07613. No gene is listed for this step.
6) LL-2,6-Diaminoheptanedioate <=> meso-2,6-Diaminoheptanedioate (R02735, EC 5.1.1.7). Catalysed by diaminopimelate epimerase: dapF (PSPTO_0224).
7) meso-2,6-Diaminoheptanedioate <=> L-Lysine. meso-2,6-Diaminoheptanedioate <=> L-Lysine + CO2 (R00451, EC 4.1.1.20). Catalysed by diaminopimelate decarboxylase: lsyA-1 (PSPTO_0209), lsyA-2 (PSPTO_0225).

[Glyoxylate cycle (module M00012, partly present)]
1) Acetyl-CoA + Oxaloacetate <=> Citrate. Citrate + CoA <=> Acetyl-CoA + H2O + Oxaloacetate (R00351, EC 2.3.3.1, 2.3.3.5). Catalysed by citrate synthase: gltA (PSPTO_2194); 2-methylcitrate synthase: prpC (PSPTO_2288).
2) Citrate <=> cis-Aconitate. Citrate <=> cis-Aconitate + H2O (R01325, EC 4.2.1.3). Catalysed by aconitate hydratase: acnA (PSPTO_2016); aconitate hydratase 2 / 2-methylisocitrate dehydratase: acnB (PSPTO_3752).
3) cis-Aconitate <=> Isocitrate. Isocitrate <=> cis-Aconitate + H2O (R01900, EC 4.2.1.3). Catalysed by aconitate hydratase: acnA; aconitate hydratase 2 / 2-methylisocitrate dehydratase: acnB.
